One subsystem of Rectum.out.p_ctg.gfa.seq.fa.len.circular.fa.192 (ParkinsonLab/ChickenGIT_modeling), a genome-scale metabolic model of an organism or community that the file does not name: 5 reactions and 2 genes.

- H2O + NAD + Benzaldehyde <=> 2 H+ + NADH + Benzoate in the cytosol. Benzaldehyde:NAD+ oxidoreductase (EC 1.2.1.28), encoded by Rectum_out_p_ctg_gfa_seq_fa_len_circular_154177_155604.
- H2O + NAD + Gentisate aldehyde <=> 2 H+ + NADH + Gentisate in the cytosol. Gentisate aldehyde:NAD+ oxidoreductase (EC 1.2.1.29), encoded by Rectum_out_p_ctg_gfa_seq_fa_len_circular_154177_155604.
- H2O + NAD + 4-Hydroxyphenylacetaldehyde <=> 2 H+ + NADH + 4-Hydroxyphenylacetate in the cytosol. 4-Hydroxyphenylacetaldehyde:NAD+ oxidoreductase (EC 1.2.1.29), encoded by Rectum_out_p_ctg_gfa_seq_fa_len_circular_154177_155604.
- H2O + NAD + Protocatechuatealdehyde <=> 2 H+ + NADH + Homoprotocatechuate in the cytosol. 3,4-Dihydroxyphenylacetaldehyde:NAD+ oxidoreductase (EC 1.2.1.3, 1.1.1.70), encoded by Rectum_out_p_ctg_gfa_seq_fa_len_circular_154168_155586.
- H2O + NAD + Cuminaldehyde <=> 2 H+ + NADH + p-Cumate in the cytosol. p-cumic aldehyde:NAD+ oxidoreductase (EC 1.2.1.29), encoded by Rectum_out_p_ctg_gfa_seq_fa_len_circular_154177_155604.

Genes: Rectum_out_p_ctg_gfa_seq_fa_len_circular_154177_155604, Rectum_out_p_ctg_gfa_seq_fa_len_circular_154168_155586

Subsystem: 4-nitrotoluene degradation I